One subsystem of HB (cumbof/muODE), a genome-scale metabolic model of an organism or community that the file does not name: 21 reactions and 2 genes.

1. Succinyl-CoA:acetyl-CoA C-acyltransferase, EC 2.3.1.16, 2.3.1.9
   CoA + 3-Oxoadipyl-CoA -> Acetyl-CoA + Succinyl-CoA  (cytosol)
   Genes: DS996842_1_126 or DS996842_1_127

2. Acetyl-CoA:acetyl-CoA C-acetyltransferase, EC 2.3.1.16, 2.3.1.9
   2 Acetyl-CoA <-> CoA + Acetoacetyl-CoA  (cytosol)
   Genes: DS996842_1_126 or DS996842_1_127

3. Acetoacetyl-CoA:acetate CoA-transferase, EC 2.8.3.1, 2.8.3.8
   Acetate + Acetoacetyl-CoA <-> Acetyl-CoA + Acetoacetate  (cytosol)

4. acetyl-CoA:propanoyl-CoA 2-C-acetyltransferase, EC 2.3.1.16, 2.3.1.9
   Acetyl-CoA + Propionyl-CoA <-> CoA + 2-Methylacetoacetyl-CoA  (cytosol)
   Genes: DS996842_1_126 or DS996842_1_127

5. butanoyl-CoA:acetyl-CoA C-butanoyltransferase, EC 2.3.1.16, 2.3.1.9
   Acetyl-CoA + Butyryl-CoA <-> CoA + 3-Oxohexanoyl-CoA  (cytosol)
   Genes: DS996842_1_126 or DS996842_1_127

6. Octanoyl-CoA:acetyl-CoA C-acyltransferase, EC 2.3.1.16, 2.3.1.9
   Acetyl-CoA + Octanoyl-CoA <-> CoA + 3-Oxodecanoyl-CoA  (cytosol)
   Genes: DS996842_1_126 or DS996842_1_127

7. myristoyl-CoA:acetylCoA C-myristoyltransferase, EC 2.3.1.16, 2.3.1.9
   Acetyl-CoA + Myristoyl-CoA <-> CoA + 3-Oxopalmitoyl-CoA  (cytosol)
   Genes: DS996842_1_126 or DS996842_1_127

8. Decanoyl-CoA:acetyl-CoA C-acyltransferase, EC 2.3.1.16, 2.3.1.9
   Acetyl-CoA + Decanoyl-CoA <-> CoA + 3-Oxododecanoyl-CoA  (cytosol)
   Genes: DS996842_1_126 or DS996842_1_127

9. Hexanoyl-CoA:acetyl-CoA C-acyltransferase, EC 2.3.1.16, 2.3.1.9
   Acetyl-CoA + Hexanoyl-CoA <-> CoA + 3-Oxooctanoyl-CoA  (cytosol)
   Genes: DS996842_1_126 or DS996842_1_127

10. rxn03796, EC 2.3.1.16, 2.3.1.9
   CoA + Benzoyl acetyl-CoA <-> H+ + Acetyl-CoA + Benzoyl-CoA  (cytosol)
   Genes: DS996842_1_126 or DS996842_1_127

11. Acyl-CoA:acetyl-CoA C-acyltransferase, EC 2.3.1.16, 2.3.1.9
   Acetyl-CoA + Acyl-CoA <-> CoA + 3-Oxoacyl-CoA  (cytosol)
   Genes: DS996842_1_126 or DS996842_1_127

12. Lauroyl-CoA:acetyl-CoA C-acyltransferase, EC 2.3.1.16, 2.3.1.9
   Acetyl-CoA + Lauroyl-CoA <-> CoA + 3-Oxotetradecanoyl-CoA  (cytosol)
   Genes: DS996842_1_126 or DS996842_1_127

13. rxn07681, EC 2.3.1.16, 2.3.1.9
   Acetyl-CoA + OPC6-CoA <-> CoA + 3-Oxo-OPC8-CoA  (cytosol)
   Genes: DS996842_1_126 or DS996842_1_127

14. rxn07685, EC 2.3.1.16, 2.3.1.9
   Acetyl-CoA + OPC4-CoA <-> CoA + 3-Oxo-OPC6-CoA  (cytosol)
   Genes: DS996842_1_126 or DS996842_1_127

15. rxn07689, EC 2.3.1.16, 2.3.1.9
   Acetyl-CoA + (+)-7-Isojasmonic acid CoA <-> CoA + 3-Oxo-OPC4-CoA  (cytosol)
   Genes: DS996842_1_126 or DS996842_1_127

16. rxn07727, EC 2.3.1.16, 2.3.1.9
   Acetyl-CoA + (4Z,7Z,10Z,13Z,16Z,19Z)-Docosahexaenoyl-CoA <-> CoA + (6Z,9Z,12Z,15Z,18Z,21Z)-3-Oxotetracosahexa-6,9,12,15,18,21-enoyl-CoA  (cytosol)
   Genes: DS996842_1_126 or DS996842_1_127

17. rxn07743, EC 2.3.1.16, 2.3.1.9
   Acetyl-CoA + (4Z,7Z,10Z,13Z,16Z)-Docosapentaenoyl-CoA <-> CoA + (6Z,9Z,12Z,15Z,18Z)-3-Oxotetracosapenta-6,9,12,15,18-enoyl-CoA  (cytosol)
   Genes: DS996842_1_126 or DS996842_1_127

18. 7-methyl-3-oxo-6-octenoyl-CoA:acetyl-CoA C-acyltransferase, EC 2.3.1.16, 2.3.1.9
   CoA + 7-Methyl-3-oxo-6-octenoyl-CoA <-> Acetyl-CoA + 5-Methylhex-4-enoyl-CoA  (cytosol)
   Genes: DS996842_1_126 or DS996842_1_127

19. 3-methylcrotonyl-CoA:acetyl-CoA C-acyltransferase, EC 2.3.1.16, 2.3.1.9
   CoA + 5-Methyl-3-oxo-4-hexenoyl-CoA <-> H+ + Acetyl-CoA + Dimethylacryloyl-CoA  (cytosol)
   Genes: DS996842_1_126 or DS996842_1_127

20. acetyl-CoA C-acyltransferase, putative / 3-ketoacyl-CoA thiolase, putative, EC 2.3.1.16, 2.3.1.9
   CoA + 3alpha,7alpha-Dihydroxy-5beta-24-oxocholestanoyl-CoA -> Propionyl-CoA + Chenodeoxyglycocholoyl-CoA  (cytosol)
   Genes: DS996842_1_126 or DS996842_1_127

21. 3-ketoacyl-CoA thiolase, EC 2.3.1.16, 2.3.1.9
   CoA + 3-Oxostearoyl-CoA -> H+ + Acetyl-CoA + Palmitoyl-CoA  (cytosol)
   Genes: DS996842_1_126 or DS996842_1_127

Subsystem: acetoacetate degradation (to acetyl CoA)